One subsystem of phaeogem Ectocarpus sp3 FEMALE, a genome-scale metabolic model of Ectocarpus: 3 reactions and 9 genes.

reaction | equation | compartment | EC | gene rule | PMID
fatty-acid--CoA ligase (decanoate), peroxisomal | decanoate + ATP + CoA => decanoyl-CoA + AMP + diphosphate | cytosol | - | (Ecto_sp3_F_contig19014_5510_1) or (Ecto_sp3_F_contig3546_9978_1) or (Ecto_sp3_F_contig3666_10203_1) or (Ecto_sp3_F_contig3947_10682_1 and Ecto_sp3_F_contig18994_5499_1) or (Ecto_sp3_F_contig10789_728_1) | -
(S)-Hydroxydecanoyl-CoA hydro-lyase | (2E)-dec-2-enoyl-CoA + H2O => (S)-3-hydroxydecanoyl-CoA | cytosol | - | (Ecto_sp3_F_contig1393_2885_1) or (Ecto_sp3_F_contig47391_12057_1) | -
(S)-Hydroxydecanoyl-CoA:NAD+ oxidoreductase | (S)-3-hydroxydecanoyl-CoA + NAD+ => 3-oxodecanoyl-CoA + NADH + H+ | cytosol | - | (Ecto_sp3_F_contig1477_3390_1) or (Ecto_sp3_F_contig1393_2885_1) | -

Genes: Ecto_sp3_F_contig1477_3390_1, Ecto_sp3_F_contig1393_2885_1, Ecto_sp3_F_contig19014_5510_1, Ecto_sp3_F_contig3546_9978_1, Ecto_sp3_F_contig3666_10203_1, Ecto_sp3_F_contig3947_10682_1, Ecto_sp3_F_contig18994_5499_1, Ecto_sp3_F_contig10789_728_1, Ecto_sp3_F_contig47391_12057_1

Subsystem: fatty acid salvage